# Cardiolipin Biosynthesis CL(a-15:0/a-17:0/18:2(9Z,11Z)/22:0) (SMP0546334)

Organism: Bos taurus
Category: Metabolite Pathway / Metabolic
Propagated by homology from SMP0366626

## Reactions among these elements
1. Dihydroxyacetone phosphate + NADH => Glycerol 3-phosphate + NAD; catalysed by Glycerol-3-phosphate dehydrogenase [NAD(+)], cytoplasmic (GPD1)

## Proteins
Glycerol-3-phosphate dehydrogenase [NAD(+)], cytoplasmic (GPD1, Q5EA88); Glycerol-3-phosphate dehydrogenase [NAD(+)], cytoplasmic (GPD1, Q2HJE6); Phosphatidate cytidylyltransferase 2 (CDS2, A0JNC1); CDP-diacylglycerol--glycerol-3-phosphate 3-phosphatidyltransferase, mitochondrial (PGS1, Q2KJ28); Glycerol-3-phosphate acyltransferase; 1-Acyl-sn-glycerol-3-phosphate acyltransferase epsilon; Phosphatidylglycerophosphatase and protein-tyrosine phosphatase 1; Cardiolipin synthase

## Genes in the diagram
GPAM, AGPAT4, PTPMT1, CRLS1

## Metabolites
Anteisoheptadecanoyl-CoA; Anteisopentadecanoyl-CoA; CDP-DG(a-15:0/a-17:0); Coenzyme A; Cytidine monophosphate; Cytidine triphosphate; Dihydroxyacetone phosphate; Glycerol 3-phosphate; Hydrogen Ion; NAD; NADH; PG(16:0/16:0); Phosphate; Pyrophosphate; Water

## Summary
Cardiolipin (CL) is an important component of the inner mitochondrial membrane where it constitutes about 20% of the total lipid composition. It is essential for the optimal function of numerous enzymes that are involved in mitochondrial energy metabolism (Wikipedia). Cardiolipin biosynthesis occurs mainly in the mitochondria, but there also exists an alternative synthesis route for CDP-diacylglycerol that takes place in the endoplasmic reticulum. This second route may supplement this pathway. All membrane-localized enzymes are coloured dark green in the image. First, dihydroxyacetone phosphate (or glycerone phosphate) from glycolysis is used by the cytosolic enzyme glycerol-3-phosphate dehydrogenase [NAD(+)] to synthesize sn-glycerol 3-phosphate. Second, the mitochondrial outer membrane enzyme glycerol-3-phosphate acyltransferase esterifies an acyl-group to the sn-1 position of sn-glycerol 3-phosphate to form 1-acyl-sn-glycerol 3-phosphate (lysophosphatidic acid or LPA). Third, the enzyme 1-acyl-sn-glycerol-3-phosphate acyltransferase converts LPA into phosphatidic acid (PA or 1,2-diacyl-sn-glycerol 3-phosphate) by esterifying an acyl-group to the sn-2 position of the glycerol backbone. PA is then transferred to the inner mitochondrial membrane to continue cardiolipin synthesis. Fourth, magnesium-dependent phosphatidate cytidylyltransferase catalyzes the conversion of PA into CDP-diacylglycerol. Fifth, CDP-diacylglycerol--glycerol-3-phosphate 3-phosphatidyltransferase synthesizes phosphatidylglycerophosphate (PGP). Sixth, phosphatidylglycerophosphatase and protein-tyrosine phosphatase dephosphorylates PGP to form phosphatidylglycerol (PG). Last, cardiolipin synthase catalyzes the synthesis of cardiolipin by transferring a phosphatidyl group from a second CDP-diacylglycerol to PG. It requires a divalent metal cation cofactor.

## References
PMID 16305752, PMID 16276094, PMID 19393038